Aflatoxin biosynthesis in Helicobacter pylori OK113
Subsystem of Path2Models BMID000000142197, a genome-scale metabolic model of Helicobacter pylori OK113. It holds 1 reaction and 4 genes.
The model assigns no subsystems; reactions are grouped by the KEGG pathway of their KEGG reaction, so a group may be only a fragment of its pathway. Arrows are two-way because the pipeline did not curate directions.

1. Acetyl-CoA:carbon-dioxide ligase (ADP-forming), EC 6.4.1.2
   H(+) + malonyl-CoA(5-) + ADP + phosphate ⇌ acetyl-CoA(4-) + ATP + bicarbonate  (intracellular)
   Genes: HPOK113_0574 or HPOK113_0957 or HPOK113_1044 or HPOK113_1045